pyrimidine deoxyribonucleosides degradation in an organism or community that the file does not name
Subsystem of SRR22360825_bin.2 (ParkinsonLab/Chicken_microbiome), a genome-scale metabolic model of an organism or community that the file does not name. It holds 3 reactions and 1 gene.

reaction | equation | compartment | EC | gene rule | PMID
Deoxyguanosine:orthophosphate ribosyltransferase | Phosphate + Deoxyguanosine <=> Guanine + deoxyribose-1-phosphate | cytosol | 2.4.2.1 | k141_141960_3310_2621 | -
deoxyuridine:orthophosphate 2-deoxy-D-ribosyltransferase | Phosphate + Deoxyuridine <=> deoxyribose-1-phosphate + Uracil | cytosol | 2.4.2.1 | k141_141960_3310_2621 | -
Deoxyinosine:orthophosphate ribosyltransferase | Phosphate + Deoxyinosine <=> HYXN + deoxyribose-1-phosphate | cytosol | 2.4.2.1 | k141_141960_3310_2621 | -